ModelinRefCondition_csn_c (bgoli/cbmpy-dev): Nucleotide Salvage Pathway
Organism: an organism or community that the file does not name
40 reactions.
The model file names no subsystems; reactions are grouped by the subsystem or pathway that their identifiers have in BiGG, VMH, KEGG or MetaCyc, so a group may be only a fragment of its pathway.

reaction | equation | compartment | EC | gene rule | PMID
nicotinate-nucleotide adenylyltransferase reversible | ATP + H+ + Nicotinate D-ribonucleotide ⇌ Diphosphate + Deamino-NAD+ | cytosol | 2.7.7.1, 2.7.7.18 | - | -
5'-nucleotidase (AMP) | H2O + AMP → Phosphate + Adenosine | cytosol | 3.1.3.5 | - | -
purine-nucleoside phosphorylase (Adenosine) | Phosphate + Adenosine ⇌ Adenine + alpha-D-Ribose 1-phosphate | cytosol | 2.4.2.1 | - | -
adenine phosphoribosyltransferase | Adenine + 5-Phospho-alpha-D-ribose 1-diphosphate → Diphosphate + AMP | cytosol | 2.4.2.7, 2.4.2.8 | - | -
ribonucleoside-diphosphate reductase (UDP) | UDP + Reduced thioredoxin → H2O + dUDP + Oxidized thioredoxin | cytosol | 1.17.4.1 | - | -
nucleoside-diphosphate kinase (ATP_dUDP) | ATP + dUDP ⇌ ADP + dUTP | cytosol | 2.7.4.6 | - | -
uridylate kinase (dUMP) | ATP + dUMP ⇌ ADP + dUDP | cytosol | 2.7.4.13, 2.7.4.4, 2.7.4.9 | - | -
thymidylate synthase | 5,10-Methylenetetrahydrofolate + dUMP → 7,8-Dihydrofolate + dTMP | cytosol | 2.1.1.45 | - | -
dTMP kinase | ATP + dTMP ⇌ ADP + dTDP | cytosol | 2.7.4.12, 2.7.4.13, 2.7.4.9 | - | -
nucleoside-diphosphate kinase (ATP_dTDP) | ATP + dTDP ⇌ ADP + dTTP | cytosol | 2.7.4.6 | - | -
nucleoside-diphosphate kinase (ATP_UDP) | ATP + UDP ⇌ ADP + UTP | cytosol | 2.7.4.6 | - | -
Nucleoside triphosphate pyrophosphorylase (utp) | H2O + UTP → H+ + Diphosphate + UMP | cytosol | 3.6.1.8, 3.6.1.9 | - | -
UMP kinase | ATP + UMP ⇌ ADP + UDP | cytosol | 2.7.4.14, 2.7.4.22, 2.7.4.4 | - | -
nucleoside-diphosphate kinase (ATP_GDP) | ATP + GDP ⇌ ADP + GTP | cytosol | 2.7.4.6 | - | -
pyruvate kinase(3) | H+ + GDP + Phosphoenolpyruvate → GTP + Pyruvate | cytosol | 2.7.1.40 | - | -
pyruvate kinase(2) | H+ + Phosphoenolpyruvate + UDP → Pyruvate + UTP | cytosol | 2.7.1.40 | - | -
guanylate cyclase | GTP → Diphosphate + 3',5'-Cyclic GMP | cytosol | 4.6.1.1, 4.6.1.2 | - | -
ADPribose diphosphatase | H2O + ADPribose → 2 H+ + AMP + alpha-D-Ribose 5-phosphate | cytosol | 3.6.1.13 | - | -
thymidine kinase (ATP_thymidine) | ATP + Thymidine → ADP + H+ + dTMP | cytosol | 2.7.1.145, 2.7.1.21 | - | -
Nucleoside triphosphate pyrophosphorylase (itp) | ITP + H2O → IMP + Diphosphate + H+ | cytosol | 3.6.1.-, 3.6.1.8, 3.6.1.9 | - | -
ribonucleoside-diphosphate reductase (GDP) | GDP + Reduced thioredoxin → H2O + dGDP + Oxidized thioredoxin | cytosol | 1.17.4.1 | - | -
nucleoside-diphosphate kinase (ATP_dGDP) | ATP + dGDP ⇌ ADP + dGTP | cytosol | 2.7.4.6 | - | -
Nucleoside triphosphate tripolyhydrolase | H2O + dGTP → Inorganic triphosphate + Deoxyguanosine | cytosol | 3.1.5.1 | - | -
ribonucleoside-diphosphate reductase (ADP) | ADP + Reduced thioredoxin → H2O + dADP + Oxidized thioredoxin | cytosol | 1.17.4.1 | - | -
nucleoside-diphosphate kinase (ATP_dADP) | ATP + dADP ⇌ ADP + dATP | cytosol | 2.7.4.6 | - | -
cytidylate kinase (CMP) | ATP + CMP ⇌ ADP + CDP | cytosol | 2.7.4.14, 2.7.4.25 | - | -
nucleoside-diphosphate kinase (ATP_CDP) | ATP + CDP ⇌ ADP + CTP | cytosol | 2.7.4.6 | - | -
Nucleoside triphosphate pyrophosphorylase (ctp) | H2O + CTP → H+ + Diphosphate + CMP | cytosol | 3.6.1.65, 3.6.1.8, 3.6.1.9 | - | -
pyruvate kinase(4) | H+ + CDP + Phosphoenolpyruvate → Pyruvate + CTP | cytosol | 2.7.1.40 | - | -
ribonucleoside-diphosphate reductase (CDP) | CDP + Reduced thioredoxin → H2O + dCDP + Oxidized thioredoxin | cytosol | 1.17.4.1 | - | -
nucleoside-diphosphate kinase (ATP_dCDP) | ATP + dCDP ⇌ ADP + dCTP | cytosol | 2.7.4.6 | - | -
dCTP deaminase | H+ + H2O + dCTP → Ammonium + dUTP | cytosol | 3.5.4.13 | - | -
5'-nucleotidase (CMP) | H2O + CMP → Phosphate + Cytidine | cytosol | 3.1.3.5, 3.1.3.91 | - | -
adenylate kinase | ATP + AMP ⇌ 2 ADP | cytosol | 2.7.4.3 | - | -
Nucleoside triphosphate pyrophosphorylase (gtp) | H2O + GTP → H+ + Diphosphate + GMP | cytosol | 3.6.1.-, 3.6.1.8, 3.6.1.9 | - | -
guanylate kinase (GMP_ATP) | ATP + GMP ⇌ ADP + GDP | cytosol | 2.7.4.8 | - | -
adenylate cyclase | ATP → Diphosphate + 3',5'-Cyclic AMP, Adenosine 3[-,5[-cyclic monophosphate, Cyclic adenylic acid | cytosol | 4.6.1.1 | - | -
AMP nucleosidase | H2O + AMP → alpha-D-Ribose 5-phosphate + Adenine | cytosol | 3.2.2.4 | - | -
Cytosine deaminase | H+ + H2O + Cytosine → Ammonium + Uracil | cytosol | 3.5.4.1 | - | -
uracil phosphoribosyltransferase | 5-Phospho-alpha-D-ribose 1-diphosphate + Uracil → Diphosphate + UMP | cytosol | 2.4.2.9 | - | -